Organism: Rattus norvegicus
Category: Metabolic

Description
A triglyceride (TG, triacylglycerol, TAG, or triacylglyceride) is an ester derived from glycerol and three fatty acids. Triglycerides are the main constituents of body fat in humans and other animals, as well as vegetable fat. They are also present in the blood to enable the bidirectional transference of adipose fat and blood glucose from the liver, and are a major component of human skin oils (Wikipedia). De novo biosynthesis of triglycerides is also known as the phosphatidic acid pathway, and it is mainly associated with the liver and adipose tissue. All membrane-localized enzymes are coloured dark green in the image. First, dihydroxyacetone phosphate (or glycerone phosphate) from glycolysis is used by the cytosolic enzyme glycerol-3-phosphate dehydrogenase [NAD(+)] to synthesize sn-glycerol 3-phosphate. Second, the mitochondrial outer membrane enzyme glycerol-3-phosphate acyltransferase esterifies an acyl-group to the sn-1 position of sn-glycerol 3-phosphate to form 1-acyl-sn-glycerol 3-phosphate (lysophosphatidic acid or LPA). The next three steps are localized to the endoplasmic reticulum membrane. The enzyme 1-acyl-sn-glycerol-3-phosphate acyltransferase converts LPA into phosphatidic acid (1,2-diacyl-sn-glycerol 3-phosphate) by esterifying an acyl-group to the sn-2 position of the glycerol backbone. Next, magnesium-dependent phosphatidate phosphatase catalyzes the conversion of phosphatidic acid into diacylglycerol. Last, the enzyme diacylglycerol O-acyltransferase synthesizes triacylglycerol from diacylglycerol and a fatty acyl-CoA.

Reactions and transport
1. NADH + Dihydroxyacetone phosphate + Hydrogen Ion => NAD + Glycerol 3-phosphate; enzyme: Glycerol-3-phosphate dehydrogenase [NAD(+)], cytoplasmic (Gpd1l)
2. Nonadecanoyl-CoA + Glycerol 3-phosphate => Coenzyme A + LPA(19:0/0:0); enzyme: Glycerol-3-phosphate acyltransferase 2, mitochondrial (Gpat2)
3. Transport: LPA(19:0/0:0) [Mitochondrial Outer Membrane] => LPA(19:0/0:0) [Endoplasmic Reticulum Membrane]
4. Docosanoyl-CoA + LPA(19:0/0:0) => Coenzyme A + PA(19:0/22:0); enzyme: 1-acylglycerol-3-phosphate O-acyltransferase 1
5. PA(19:0/22:0) + Water => Phosphate + DG(19:0/22:0/0:0); enzyme: Lipin 2
6. Isodocosanoyl-CoA + DG(19:0/22:0/0:0) => Coenzyme A + TG(19:0/22:0/i-22:0); enzyme: Diacylglycerol O-acyltransferase (Dgat1)

Linked pathways
Glycolysis via Dihydroxyacetone phosphate

Proteins
Glycerol-3-phosphate dehydrogenase [NAD(+)] (Gpd1l, D3ZAP9); Glycerol-3-phosphate acyltransferase 2, mitochondrial (Gpat2, D3ZI76); 1-acylglycerol-3-phosphate O-acyltransferase 1; Lipin 2; Diacylglycerol O-acyltransferase 1 (Dgat1, Q9ERM3)

Metabolites
Coenzyme A; DG(19:0/22:0/0:0); Dihydroxyacetone phosphate; Docosanoyl-CoA; Glycerol 3-phosphate; Hydrogen Ion; Isodocosanoyl-CoA; LPA(19:0/0:0); NAD; NADH; Nonadecanoyl-CoA; PA(19:0/22:0); Phosphate; TG(19:0/22:0/i-22:0); Water

Pathway: De Novo Triacylglycerol Biosynthesis TG(19:0/22:0/i-22:0) (SMP0105262, PW106303)